Path2Models BMID000000141003: Phosphonate and phosphinate metabolism
Organism: Treponema denticola (strain ATCC 35405 / CIP 103919 / DSM 14222)
3 reactions and 5 genes.
The model assigns no subsystems; reactions are grouped by the KEGG pathway of their KEGG reaction, so a group may be only a fragment of its pathway. Arrows are two-way because the pipeline did not curate directions.

1. phosphoenolpyruvate 2,3-phosphonomutase (MNXR57192_i), EC 5.4.2.9
   H(+) + phosphoenolpyruvate ⇌ 3-phosphonatopyruvate  (intracellular)
   Genes: aepX or MetaCyc_GJ7G_1436_MONOMER

2. 3-phosphonopyruvate carboxy-lyase (MNXR57226_i), EC 4.1.1.82
   H(+) + CO(2) + phosphonoacetaldehyde ⇌ 2 H(+) + 3-phosphonatopyruvate  (intracellular)
   Genes: aepY or MetaCyc_GJ7G_1437_MONOMER

3. acetyl-CoA:demethylphosphinothricin N-acetyltransferase (MNXR18463_i), EC 2.3.1.-
   H(+) + CoA + N-acetyl demethylphosphinothricin ⇌ acetyl-CoA(4-) + demethyl-phosphinothricin  (intracellular)
   Genes: TDE_RS12415

Genes: aepX, MetaCyc_GJ7G_1436_MONOMER, aepY, MetaCyc_GJ7G_1437_MONOMER, TDE_RS12415